Pentose phosphate pathway in Bacteroides fragilis CL05T00C42
Subsystem of AGORA2 Bacteroides fragilis CL05T00C42, a genome-scale metabolic model of Bacteroides fragilis CL05T00C42, version 2.01. It holds 21 reactions and 34 genes.

1. 5-dehydro-D-gluconate reductase (5DGLCNR), EC 1.1.1.69
   5-Dehydro-D-gluconate + H+ + NADPH ⇌ D-gluconate + NADP+  (cytosol)
   Genes: WP_005802002.1

2. Deoxyribokinase (DRBK), EC 2.7.1.15
   ATP + 2-deoxy-D-ribose → 2-deoxy-D-ribose 5-phosphate(2-) + ADP + H+  (cytosol)
   Genes: HMPREF1079_RS01750

3. 2-Deoxy-D-ribose-5-phosphate acetaldehyde-lyase (DRPAr), EC 4.1.2.4
   2-deoxy-D-ribose 5-phosphate(2-) ⇌ Acetaldehyde + Glyceraldehyde 3-phosphate  (cytosol)
   Genes: HMPREF1079_RS11480

4. Transaldolase (TALA), EC 2.2.1.2
   Glyceraldehyde 3-phosphate + Sedoheptulose 7-phosphate ⇌ D-Erythrose 4-phosphate + D-Fructose 6-phosphate  (cytosol)
   Genes: 997880.3.2652_41.peg

5. Sedoheptulose 1,7-bisphosphate D-glyceraldehyde-3-phosphate-lyase (FBA3), EC 4.1.2.13
   Sedoheptulose 1,7-bisphosphate ⇌ Dihydroxyacetone phosphate + D-Erythrose 4-phosphate  (cytosol)
   Genes: HMPREF1079_RS07120 or HMPREF1079_RS06880

6. Transketolase (TKT2), EC 2.2.1.1
   D-Erythrose 4-phosphate + D-xylulose 5-phosphate(2-) ⇌ D-Fructose 6-phosphate + Glyceraldehyde 3-phosphate  (cytosol)
   Genes: 997880.3.519_42.peg

7. D-xylulose-5-phosphate:thiamin diphosphate glycolaldehydetransferase (TDPGAT)
   H+ + Thiamine diphosphate + D-xylulose 5-phosphate(2-) ⇌ alpha,beta-Dihydroxyethyl-ThDP + Glyceraldehyde 3-phosphate  (cytosol)
   Genes: WP_005801325.1 or WP_005804057.1

8. Transketolase (TKT1), EC 2.2.1.1
   alpha-D-Ribose 5-phosphate + D-xylulose 5-phosphate(2-) ⇌ Glyceraldehyde 3-phosphate + Sedoheptulose 7-phosphate  (cytosol)
   Genes: 997880.3.519_42.peg

9. ATPSedoheptulose 7-phosphate 1-phosphotransferase (PFK_3), EC 2.7.1.11
   ATP + Sedoheptulose 7-phosphate → ADP + H+ + Sedoheptulose 1,7-bisphosphate  (cytosol)
   Genes: HMPREF1079_RS11860 or WP_005790668.1 or WP_005779516.1 or HMPREF1079_RS09520

10. 2-Deoxy-D-Ribose 1-Phosphate 1, 5-Phosphomutase Ec:5.4.2.7 (r0570)
   2-Deoxy-D-ribose 1-phosphate ⇌ 2-deoxy-D-ribose 5-phosphate(2-)  (cytosol)
   Genes: HMPREF1079_RS08745

11. 2-dehydro-3-deoxy-phosphogluconate aldolase (EDA), EC 4.1.2.14
   2-Dehydro-3-deoxy-D-gluconate 6-phosphate → Glyceraldehyde 3-phosphate + Pyruvate  (cytosol)

12. glucose 6-phosphate dehydrogenase (G6PDH2)
   D-Glucose 6-phosphate + NADP+ → 6-phospho-D-glucono-1,5-lactone + H+ + NADPH  (cytosol)
   Genes: HMPREF1079_RS19790 or WP_005800449.1

13. 6-Phosphogluconolactonase (PGL), EC 3.1.1.31
   6-phospho-D-glucono-1,5-lactone + H2O → 6-Phospho-D-gluconate + H+  (cytosol)
   Genes: 997880.3.313_31.peg

14. Phosphogluconate Dehydrogenase (GND), EC 1.1.1.351, 1.1.1.44
   6-Phospho-D-gluconate + NADP+ → CO2 + NADPH + D-ribulose 5-phosphate(2-)  (cytosol)
   Genes: 997880.3.315_18.peg

15. Ribulose 5-Phosphate 3-Epimerase (RPE), EC 5.1.3.1
   D-ribulose 5-phosphate(2-) ⇌ D-xylulose 5-phosphate(2-)  (cytosol)
   Genes: (HMPREF1079_RS10515 or WP_005802152.1) or (WP_005787720.1 or HMPREF1079_RS04110 or WP_005800731.1 or HMPREF1079_RS05360 or WP_005803215.1 or HMPREF1079_RS18350)

16. Ribose-5-Phosphate Isomerase (RPI), EC 5.3.1.6
   alpha-D-Ribose 5-phosphate ⇌ D-ribulose 5-phosphate(2-)  (cytosol)
   Genes: 997880.3.3550_39.peg or 997880.3.520_40.peg

17. Phosphopentomutase (PPM), EC 5.4.2.-, 5.4.2.2, 5.4.2.7
   alpha-D-Ribose 1-phosphate ⇌ alpha-D-Ribose 5-phosphate  (cytosol)
   Genes: (WP_005802228.1 or HMPREF1079_RS10130) or HMPREF1079_RS08745

18. Phosphoribosylpyrophosphate Synthetase (PRPPS), EC 2.7.6.1
   ATP + alpha-D-Ribose 5-phosphate ⇌ AMP + H+ + 5-Phospho-alpha-D-ribose 1-diphosphate  (cytosol)
   Genes: HMPREF1079_RS04395 or WP_005803456.1

19. Ribokinase (RBK), EC 2.7.1.15
   ATP + D-ribose → ADP + H+ + alpha-D-Ribose 5-phosphate  (cytosol)
   Genes: HMPREF1079_RS01750

20. D-Ribulokinase (RBK_D), EC 2.7.1.47
   ATP + D-ribulose → ADP + H+ + D-ribulose 5-phosphate(2-)  (cytosol)
   Genes: HMPREF1079_RS02635

21. Xylulokinase (XYLK), EC 2.7.1.17
   ATP + D-xylulose → ADP + H+ + D-xylulose 5-phosphate(2-)  (cytosol)
   Genes: HMPREF1079_RS04270

Genes: WP_005802002.1, HMPREF1079_RS01750, HMPREF1079_RS11480, HMPREF1079_RS07120, HMPREF1079_RS06880, HMPREF1079_RS19790, WP_005800449.1, 997880.3.315_18.peg, HMPREF1079_RS11860, WP_005790668.1, WP_005779516.1, HMPREF1079_RS09520, 997880.3.313_31.peg, WP_005802228.1, HMPREF1079_RS10130, HMPREF1079_RS08745, HMPREF1079_RS04395, WP_005803456.1, HMPREF1079_RS02635, HMPREF1079_RS10515, WP_005802152.1, WP_005787720.1, HMPREF1079_RS04110, WP_005800731.1, HMPREF1079_RS05360, WP_005803215.1, HMPREF1079_RS18350, 997880.3.3550_39.peg, 997880.3.520_40.peg, 997880.3.2652_41.peg, WP_005801325.1, WP_005804057.1, 997880.3.519_42.peg, HMPREF1079_RS04270